Lysine degradation in Merdimonas faecis (metagenomic species pangenome msp_0379)
Subsystem of Gut microbiome atlas model msp_0379, a genome-scale metabolic model of Merdimonas faecis (metagenomic species pangenome msp_0379). It holds 6 reactions.
The model file names no subsystems; reactions are grouped by the subsystem or pathway that their identifiers have in BiGG, VMH, KEGG or MetaCyc, so a group may be only a fragment of its pathway.

1. L-Lysine carboxy-lyase (rxn00322), EC 4.1.1.18
   L-Lysine + H+ -> CO2 + Cadaverine  (cytosol)

2. L-Pipecolate:NAD+ 2-oxidoreductase (rxn01578), EC 1.5.1.1, 1.5.1.21
   NAD + L-Pipecolate <-> NADH + H+ + delta1-Piperideine-2-carboxylate  (cytosol)

3. L-Pipecolate:NADP+ 2-oxidoreductase (rxn01579), EC 1.5.1.1, 1.5.1.21
   NADP + L-Pipecolate <-> NADPH + H+ + delta1-Piperideine-2-carboxylate  (cytosol)

4. 4-Trimethylammoniobutanal:NAD+ 1-oxidoreductase (rxn02350), EC 1.2.1.3, 1.2.1.47
   H2O + NAD + 4-Trimethylammoniobutanal -> NADH + 2 H+ + gamma-butyrobetaine  (cytosol)

5. 5,10-Methylenetetrahydrofolate:glycine hydroxymethyltransferase (rxn02351), EC 2.1.2.1, 4.1.2.-
   Glycine + 4-Trimethylammoniobutanal <-> 3-Hydroxy-N6,N6,N6-trimethyl-L-lysine  (cytosol)

6. D-Lysine:2-oxocarboxylate aminotransferase (rxn11968), EC 2.6.1.21
   D-Lysine + 2-Oxo acid <-> H+ + 2-Oxo-6-aminocaproate + D-Amino acid  (cytosol)